Cardiolipin Biosynthesis CL(14:0/16:0/a-17:0/22:0) (SMP0199987)

Organism: Homo sapiens
Category: Metabolite Pathway / Metabolic

Description:
Cardiolipin (CL) is an important component of the inner mitochondrial membrane where it constitutes about 20% of the total lipid composition. It is essential for the optimal function of numerous enzymes that are involved in mitochondrial energy metabolism (Wikipedia). Cardiolipin biosynthesis occurs mainly in the mitochondria, but there also exists an alternative synthesis route for CDP-diacylglycerol that takes place in the endoplasmic reticulum. This second route may supplement this pathway. All membrane-localized enzymes are coloured dark green in the image. First, dihydroxyacetone phosphate (or glycerone phosphate) from glycolysis is used by the cytosolic enzyme glycerol-3-phosphate dehydrogenase [NAD(+)] to synthesize sn-glycerol 3-phosphate. Second, the mitochondrial outer membrane enzyme glycerol-3-phosphate acyltransferase esterifies an acyl-group to the sn-1 position of sn-glycerol 3-phosphate to form 1-acyl-sn-glycerol 3-phosphate (lysophosphatidic acid or LPA). Third, the enzyme 1-acyl-sn-glycerol-3-phosphate acyltransferase converts LPA into phosphatidic acid (PA or 1,2-diacyl-sn-glycerol 3-phosphate) by esterifying an acyl-group to the sn-2 position of the glycerol backbone. PA is then transferred to the inner mitochondrial membrane to continue cardiolipin synthesis. Fourth, magnesium-dependent phosphatidate cytidylyltransferase catalyzes the conversion of PA into CDP-diacylglycerol. Fifth, CDP-diacylglycerol--glycerol-3-phosphate 3-phosphatidyltransferase synthesizes phosphatidylglycerophosphate (PGP). Sixth, phosphatidylglycerophosphatase and protein-tyrosine phosphatase dephosphorylates PGP to form phosphatidylglycerol (PG). Last, cardiolipin synthase catalyzes the synthesis of cardiolipin by transferring a phosphatidyl group from a second CDP-diacylglycerol to PG. It requires a divalent metal cation cofactor.

References:
PMID 16678169, PMID 21173190, PMID 22409430, PMID 16460752, PMID 24549054, PMID 7772607, PMID 14702039, PMID 17974005